One subsystem of 1261068.4 (emmamglass/Gardnerella_Pangenome), a genome-scale metabolic model of Gardnerella vaginalis JCP8151B: 6 reactions and 8 genes.
The model file names no subsystems; reactions are grouped by the subsystem or pathway that their identifiers have in BiGG, VMH, KEGG or MetaCyc, so a group may be only a fragment of its pathway.
Identifiers like gva:HMPREF0424_1119 are KEGG genes, often of other species, which seem to stand in for this genome's matching genes.

1. 4-epimerase, EC 5.1.3.2
   UDP-glucose <=> UDP-galactose  (cytosol)
   Genes: gva:HMPREF0424_1119 or con:TQ29_09885

2. UDP-D-galactopyranose furanomutase, EC 5.4.99.9
   UDP-galactose <=> UDP-D-galacto-1,4-furanose  (cytosol)
   Genes: gvg:HMPREF0421_20414 or clz:BIU88_00895

3. UDPglucose:alpha-D-galactose-1-phosphate uridylyltransferase, EC 2.7.7.12
   D-Galactose 1-phosphate + UDP-glucose <=> UDP-galactose + Glucose-1-phosphate  (cytosol)
   Genes: gvg:HMPREF0421_21097

4. Sucrose Alpha-Glucohydrolase, EC 3.2.1.10, 3.2.1.20, 3.2.1.26
   Sucrose + H2O <=> D-Fructose + ALPHA-D-GLUCOSE  (cytosol)
   Genes: gvh:HMPREF9231_0082

5. Lactose galactohydrolase, EC 3.2.1.108
   beta-Lactose + H2O <=> beta D-Galactose + ALPHA-D-GLUCOSE  (cytosol)
   Genes: lrs:PX52LOC_03356

6. Galactan Galactohydrolase, EC 3.2.1.145, 3.2.1.23
   H2O => beta D-Galactose  (cytosol)
   Genes: arh:AHiyo8_44430 or lrs:PX52LOC_03356

Subsystem: Galactose metabolism